One subsystem of EMBL GEMs Vibrio mediterranei NBRC 15635, a genome-scale metabolic model of Vibrio mediterranei NBRC 15635: 4 reactions and 2 genes.
The model file names no subsystems; reactions are grouped by the subsystem or pathway that their identifiers have in BiGG, VMH, KEGG or MetaCyc, so a group may be only a fragment of its pathway.

1. Acyl Carrier Protein Synthase, EC 3.6.1.-
   Coenzyme A + H2O => 2 H+ + Pantetheine 4'-phosphate + Adenosine 3',5'-bisphosphate  (cytosol)
   Genes: WP_062457290.1

2. Hydroxymethylpyrimidine kinase (CTP)
   4-Amino-5-hydroxymethyl-2-methylpyrimidine + CTP => 4-Amino-2-methyl-5-phosphomethylpyrimidine + CDP + H+  (cytosol)
   Genes: WP_062460701.1

3. Hydroxymethylpyrimidine kinase (UTP)
   4-Amino-5-hydroxymethyl-2-methylpyrimidine + UTP => 4-Amino-2-methyl-5-phosphomethylpyrimidine + H+ + UDP  (cytosol)
   Genes: WP_062460701.1

4. Hydroxymethylpyrimidine kinase (GTP)
   4-Amino-5-hydroxymethyl-2-methylpyrimidine + GTP => 4-Amino-2-methyl-5-phosphomethylpyrimidine + GDP + H+  (cytosol)
   Genes: WP_062460701.1

Genes: WP_062457290.1, WP_062460701.1

Subsystem: Vitamins and Cofactor Biosynthesis